# 2-Oxocarboxylic acid metabolism - Pseudoalteromonas phenolica
KEGG pathway pphe01210
Organism: Pseudoalteromonas phenolica (Prokaryotes > Bacteria > other Gammaproteobacteria > Pseudoalteromonas)
Derived from the reference map by orthology, which does not show that the pathway is active here.
Class: Pathway map

2-Oxocarboxylic acids, also called 2-oxo acids and alpha-keto acids, are the most elementary set of metabolites that includes pyruvate (2-oxopropanoate), 2-oxobutanoate, oxaloacetate (2-oxosuccinate) and 2-oxoglutarate. This diagram illustrates the architecture of chain extension and modification reaction modules for 2-oxocarboxylic acids. The chain extension module RM001 is a tricarboxylic pathway where acetyl-CoA derived carbon is used to extend the chain length by one. The chain modification modules RM002 (including RM032) and RM033, together with a reductive amination step (RC00006 or RC00036), generate basic and branched-chain amino acids, respectively. The modification module RM030 is used in the biosynthesis of glucosinolates, a class of plant secondary metabolites, for conversion to oxime followed by addition of thio-glucose moiety. Furthermore, the chain extension from 2-oxoadipate to 2-oxosuberate is followed by coenzyme B biosynthesis in methonogenic archaea.

Valine/isoleucine biosynthesis, pyruvate => valine / 2-oxobutanoate => isoleucine (module M00019, complete in this genome):
Step 1: Pyruvate => (S)-2-Acetolactate. (S)-2-Acetolactate + CO2 <=> 2 Pyruvate (R00226, EC 2.2.1.6). Catalysed by acetolactate synthase I/II/III large subunit: PP2015_3135, PP2015_4178; acetolactate synthase I/III small subunit: PP2015_4177; acetolactate synthase II small subunit: PP2015_3134.
Step 2: (S)-2-Acetolactate <=> 3-Hydroxy-3-methyl-2-oxobutanoic acid (R05071, EC 1.1.1.86). Catalysed by ketol-acid reductoisomerase: PP2015_1327.
Step 3: 3-Hydroxy-3-methyl-2-oxobutanoic acid => (R)-2,3-Dihydroxy-3-methylbutanoate. (R)-2,3-Dihydroxy-3-methylbutanoate + NADP+ <=> 3-Hydroxy-3-methyl-2-oxobutanoic acid + NADPH + H+ (R04440, EC 1.1.1.86). Catalysed by ketol-acid reductoisomerase: PP2015_1327.
Alternative to steps 2-3: (S)-2-Acetolactate => (R)-2,3-Dihydroxy-3-methylbutanoate. (R)-2,3-Dihydroxy-3-methylbutanoate + NADP+ <=> (S)-2-Acetolactate + NADPH + H+ (R04439, EC 1.1.1.86). Catalysed by ketol-acid reductoisomerase: PP2015_1327.
Step 4: (R)-2,3-Dihydroxy-3-methylbutanoate => 3-Methyl-2-oxobutanoic acid. (R)-2,3-Dihydroxy-3-methylbutanoate <=> 3-Methyl-2-oxobutanoic acid + H2O (R04441, EC 4.2.1.9). Catalysed by dihydroxy-acid dehydratase: PP2015_3132.
Step 5: 3-Methyl-2-oxobutanoic acid <=> L-Valine. L-Valine + 2-Oxoglutarate <=> 3-Methyl-2-oxobutanoic acid + L-Glutamate (R01214, EC 2.6.1.42). Catalysed by branched-chain amino acid aminotransferase: PP2015_3133.
Step 6: New starting compound: 2-Oxobutanoate => (S)-2-Aceto-2-hydroxybutanoate. Pyruvate + 2-Oxobutanoate <=> (S)-2-Aceto-2-hydroxybutanoate + CO2 (R08648, EC 2.2.1.6). Catalysed by acetolactate synthase I/II/III large subunit: PP2015_3135, PP2015_4178; acetolactate synthase I/III small subunit: PP2015_4177; acetolactate synthase II small subunit: PP2015_3134.
Step 7: (S)-2-Aceto-2-hydroxybutanoate <=> (R)-3-Hydroxy-3-methyl-2-oxopentanoate (R05069, EC 1.1.1.86). Catalysed by ketol-acid reductoisomerase: PP2015_1327.
Step 8: (R)-3-Hydroxy-3-methyl-2-oxopentanoate => (R)-2,3-Dihydroxy-3-methylpentanoate. (R)-2,3-Dihydroxy-3-methylpentanoate + NADP+ <=> (R)-3-Hydroxy-3-methyl-2-oxopentanoate + NADPH + H+ (R05068, EC 1.1.1.86). Catalysed by ketol-acid reductoisomerase: PP2015_1327.
Step 9: (R)-2,3-Dihydroxy-3-methylpentanoate => (S)-3-Methyl-2-oxopentanoic acid. (R)-2,3-Dihydroxy-3-methylpentanoate <=> (S)-3-Methyl-2-oxopentanoic acid + H2O (R05070, EC 4.2.1.9). Catalysed by dihydroxy-acid dehydratase: PP2015_3132.
Step 10: (S)-3-Methyl-2-oxopentanoic acid <=> L-Isoleucine. L-Isoleucine + 2-Oxoglutarate <=> (S)-3-Methyl-2-oxopentanoic acid + L-Glutamate (R02199, EC 2.6.1.42). Catalysed by branched-chain amino acid aminotransferase: PP2015_3133.

Citrate cycle, first carbon oxidation, oxaloacetate => 2-oxoglutarate (module M00010, complete in this genome):
Step 1: Oxaloacetate + Acetyl-CoA => Citrate. Citrate + CoA <=> Acetyl-CoA + H2O + Oxaloacetate (R00351, EC 2.3.3.1, 2.3.3.5). Catalysed by citrate synthase: PP2015_1763; 2-methylcitrate synthase: PP2015_3496.
Step 2: Citrate => Isocitrate. Citrate <=> cis-Aconitate + H2O (R01325, EC 4.2.1.3). Catalysed by aconitate hydratase 2 / 2-methylisocitrate dehydratase: PP2015_1706. Then: Isocitrate <=> cis-Aconitate + H2O (R01900, EC 4.2.1.3). Catalysed by aconitate hydratase 2 / 2-methylisocitrate dehydratase: PP2015_1706. Alternatively: Citrate <=> Isocitrate (R01324, EC 4.2.1.3). Catalysed by aconitate hydratase 2 / 2-methylisocitrate dehydratase: PP2015_1706.
Step 3: Isocitrate => 2-Oxoglutarate. Isocitrate + NADP+ <=> Oxalosuccinate + NADPH + H+ (R01899, EC 1.1.1.42). Catalysed by isocitrate dehydrogenase: PP2015_1489. Then: Oxalosuccinate <=> 2-Oxoglutarate + CO2 (R00268, EC 1.1.1.42). Catalysed by isocitrate dehydrogenase: PP2015_1489. Alternatively: Isocitrate + NADP+ <=> 2-Oxoglutarate + CO2 + NADPH + H+ (R00267, EC 1.1.1.42). Catalysed by isocitrate dehydrogenase: PP2015_1489. Alternatively: Isocitrate + NAD+ <=> 2-Oxoglutarate + CO2 + NADH + H+ (R00709, EC 1.1.1.41). Catalysed by isocitrate dehydrogenase (NAD+): PP2015_4180.

Ornithine biosynthesis, glutamate => ornithine (module M00028, complete in this genome):
Step 1: L-Glutamate => N-Acetyl-L-glutamate. Acetyl-CoA + L-Glutamate <=> CoA + N-Acetyl-L-glutamate (R00259, EC 2.3.1.1). Catalysed by amino-acid N-acetyltransferase: PP2015_3293.
Step 2: N-Acetyl-L-glutamate => N-Acetyl-L-glutamate 5-phosphate. ATP + N-Acetyl-L-glutamate <=> ADP + N-Acetyl-L-glutamate 5-phosphate (R02649, EC 2.7.2.8). Catalysed by acetylglutamate kinase: PP2015_2941.
Step 3: N-Acetyl-L-glutamate 5-phosphate => N-Acetyl-L-glutamate 5-semialdehyde. N-Acetyl-L-glutamate 5-semialdehyde + Orthophosphate + NADP+ <=> N-Acetyl-L-glutamate 5-phosphate + NADPH + H+ (R03443, EC 1.2.1.38). Catalysed by N-acetyl-gamma-glutamyl-phosphate reductase: PP2015_2942.
Step 4: N-Acetyl-L-glutamate 5-semialdehyde => N-Acetylornithine. N-Acetylornithine + 2-Oxoglutarate <=> N-Acetyl-L-glutamate 5-semialdehyde + L-Glutamate (R02283, EC 2.6.1.11). Catalysed by acetylornithine/N-succinyldiaminopimelate aminotransferase: PP2015_2986, PP2015_4159.
Step 5: N-Acetylornithine => L-Ornithine. N-Acetylornithine + H2O <=> Acetate + L-Ornithine (R00669, EC 3.5.1.16). Catalysed by acetylornithine deacetylase: PP2015_2943.

Leucine biosynthesis, 2-oxoisovalerate => 2-oxoisocaproate (module M00432, complete in this genome):
Step 1: 3-Methyl-2-oxobutanoic acid + Acetyl-CoA => alpha-Isopropylmalate. alpha-Isopropylmalate + CoA <=> Acetyl-CoA + 3-Methyl-2-oxobutanoic acid + H2O (R01213, EC 2.3.3.13). Catalysed by 2-isopropylmalate synthase: PP2015_90.
Step 2: alpha-Isopropylmalate => (2R,3S)-3-Isopropylmalate. alpha-Isopropylmalate <=> 2-Isopropylmaleate + H2O (R03968, EC 4.2.1.33). Catalysed by 3-isopropylmalate/(R)-2-methylmalate dehydratase large subunit: PP2015_92; 3-isopropylmalate/(R)-2-methylmalate dehydratase small subunit: PP2015_93. Then: (2R,3S)-3-Isopropylmalate <=> 2-Isopropylmaleate + H2O (R04001, EC 4.2.1.33). Catalysed by 3-isopropylmalate/(R)-2-methylmalate dehydratase large subunit: PP2015_92; 3-isopropylmalate/(R)-2-methylmalate dehydratase small subunit: PP2015_93.
Step 3: (2R,3S)-3-Isopropylmalate => 4-Methyl-2-oxopentanoate. (2R,3S)-3-Isopropylmalate + NAD+ <=> (2S)-2-Isopropyl-3-oxosuccinate + NADH + H+ (R04426, EC 1.1.1.85). Catalysed by 3-isopropylmalate dehydrogenase: PP2015_91. Then: 4-Methyl-2-oxopentanoate + CO2 <=> (2S)-2-Isopropyl-3-oxosuccinate (R01652). Non-enzymatic.

Isoleucine biosynthesis, pyruvate => 2-oxobutanoate (module M00535, partly present):
Step 1: Pyruvate => (R)-2-Methylmalate. Reaction R07399. No gene is listed for this step.
Step 2: (R)-2-Methylmalate => 2-Methylmaleate. (R)-2-Methylmalate <=> 2-Methylmaleate + H2O (R03896, EC 4.2.1.35). Catalysed by 3-isopropylmalate/(R)-2-methylmalate dehydratase large subunit: PP2015_92; 3-isopropylmalate/(R)-2-methylmalate dehydratase small subunit: PP2015_93.
Step 3: 2-Methylmaleate => D-erythro-3-Methylmalate. 2-Methylmaleate + H2O <=> D-erythro-3-Methylmalate (R03898, EC 4.2.1.35). Catalysed by 3-isopropylmalate/(R)-2-methylmalate dehydratase large subunit: PP2015_92; 3-isopropylmalate/(R)-2-methylmalate dehydratase small subunit: PP2015_93.
Step 4: D-erythro-3-Methylmalate => 2-Oxobutanoate. 2-Oxobutanoate + CO2 + NADH + H+ <=> D-erythro-3-Methylmalate + NAD+ (R00994, EC 1.1.1.85). Catalysed by 3-isopropylmalate dehydrogenase: PP2015_91.

Further reactions:
L-Aspartate => 4-Phospho-L-aspartate. ATP + L-Aspartate <=> ADP + 4-Phospho-L-aspartate (R00480, EC 2.7.2.4). Catalysed by aspartate kinase: PP2015_1474, PP2015_3482.
4-Phospho-L-aspartate => L-Aspartate 4-semialdehyde. L-Aspartate 4-semialdehyde + Orthophosphate + NADP+ <=> 4-Phospho-L-aspartate + NADPH + H+ (R02291, EC 1.2.1.11). Catalysed by aspartate-semialdehyde dehydrogenase: PP2015_2083, PP2015_4222.
2-Oxoglutarate <=> L-Glutamate. L-Alanine + 2-Oxoglutarate <=> Pyruvate + L-Glutamate (R00258, EC 2.6.1.2). Catalysed by alanine-synthesizing transaminase: PP2015_1289.
Links 2-Oxoglutarate + L-Phenylalanine and L-Glutamate + Phenylpyruvate. L-Phenylalanine + 2-Oxoglutarate <=> Phenylpyruvate + L-Glutamate (R00694, EC 2.6.1.1). Catalysed by aspartate aminotransferase: PP2015_2498.
Links 2-Oxoglutarate + L-Tyrosine and L-Glutamate + 3-(4-Hydroxyphenyl)pyruvate. L-Tyrosine + 2-Oxoglutarate <=> 3-(4-Hydroxyphenyl)pyruvate + L-Glutamate (R00734, EC 2.6.1.1). Catalysed by aspartate aminotransferase: PP2015_2498.
2-Oxoglutarate => Succinyl-CoA. 2-Oxoglutarate + CoA + NAD+ <=> Succinyl-CoA + CO2 + NADH + H+ (R08549, EC 1.2.1.105). Catalysed by 2-oxoglutarate dehydrogenase E1 component: PP2015_1758; dihydrolipoyl dehydrogenase: PP2015_2473; 2-oxoglutarate dehydrogenase E2 component (dihydrolipoamide succinyltransferase): PP2015_1757.
2-Oxoadipate => Glutaryl-CoA. 2-Oxoadipate + CoA + NAD+ <=> Glutaryl-CoA + CO2 + NADH + H+ (R01933, EC 1.2.1.-). Catalysed by dihydrolipoyl dehydrogenase: PP2015_2473; 2-oxoglutarate dehydrogenase E2 component (dihydrolipoamide succinyltransferase): PP2015_1757.
Pyruvate => Acetyl-CoA. Pyruvate + CoA + NAD+ <=> Acetyl-CoA + CO2 + NADH + H+ (R00209, EC 1.2.1.104). Catalysed by pyruvate dehydrogenase E1 component: PP2015_2475; dihydrolipoyl dehydrogenase: PP2015_2473; pyruvate dehydrogenase E2 component (dihydrolipoyllysine-residue acetyltransferase): PP2015_2474.
3-Methyl-2-oxobutanoic acid => 2-Methylpropanoyl-CoA. 3-Methyl-2-oxobutanoic acid + CoA + NAD+ <=> 2-Methylpropanoyl-CoA + CO2 + NADH + H+ (R01210, EC 1.2.1.25). Catalysed by 2-oxoisovalerate dehydrogenase E1 component subunit alpha: PP2015_1733; 2-oxoisovalerate dehydrogenase E1 component subunit beta: PP2015_1732; dihydrolipoyl dehydrogenase: PP2015_2473; 2-oxoisovalerate dehydrogenase E2 component (dihydrolipoyl transacylase): PP2015_1731.
2-Oxobutanoate <=> (S)-2-Aminobutanoate. (S)-2-Aminobutanoate + 2-Oxoglutarate <=> 2-Oxobutanoate + L-Glutamate (R10991, EC 2.6.1.42). Catalysed by branched-chain amino acid aminotransferase: PP2015_3133.
(S)-3-Methyl-2-oxopentanoic acid => (S)-2-Methylbutanoyl-CoA. (S)-3-Methyl-2-oxopentanoic acid + CoA + NAD+ <=> (S)-2-Methylbutanoyl-CoA + CO2 + NADH + H+ (R03171, EC 1.2.1.25). Catalysed by 2-oxoisovalerate dehydrogenase E1 component subunit alpha: PP2015_1733; 2-oxoisovalerate dehydrogenase E1 component subunit beta: PP2015_1732; dihydrolipoyl dehydrogenase: PP2015_2473; 2-oxoisovalerate dehydrogenase E2 component (dihydrolipoyl transacylase): PP2015_1731.
Oxaloacetate <=> L-Aspartate. L-Aspartate + 2-Oxoglutarate <=> Oxaloacetate + L-Glutamate (R00355, EC 2.6.1.1). Catalysed by aspartate aminotransferase: PP2015_2498.
alpha-Isopropylmalate => (2R,3S)-3-Isopropylmalate. (2R,3S)-3-Isopropylmalate <=> alpha-Isopropylmalate (R10170, EC 4.2.1.33). Catalysed by 3-isopropylmalate/(R)-2-methylmalate dehydratase large subunit: PP2015_92; 3-isopropylmalate/(R)-2-methylmalate dehydratase small subunit: PP2015_93.
(2R,3S)-3-Isopropylmalate => 4-Methyl-2-oxopentanoate. (2R,3S)-3-Isopropylmalate + NAD+ <=> 4-Methyl-2-oxopentanoate + CO2 + NADH + H+ (R10052, EC 1.1.1.85). Catalysed by 3-isopropylmalate dehydrogenase: PP2015_91.
4-Methyl-2-oxopentanoate <=> L-Leucine. L-Leucine + 2-Oxoglutarate <=> 4-Methyl-2-oxopentanoate + L-Glutamate (R01090, EC 2.6.1.42). Catalysed by branched-chain amino acid aminotransferase: PP2015_3133.
4-Methyl-2-oxopentanoate => 3-Methylbutanoyl-CoA. 4-Methyl-2-oxopentanoate + CoA + NAD+ <=> 3-Methylbutanoyl-CoA + CO2 + NADH + H+ (R01651, EC 1.2.1.25). Catalysed by 2-oxoisovalerate dehydrogenase E1 component subunit alpha: PP2015_1733; 2-oxoisovalerate dehydrogenase E1 component subunit beta: PP2015_1732; dihydrolipoyl dehydrogenase: PP2015_2473; 2-oxoisovalerate dehydrogenase E2 component (dihydrolipoyl transacylase): PP2015_1731.
2-(2'-Methylthio)ethylmalic acid <=> 3-(2'-Methylthio)ethylmalic acid (R08620, EC 4.2.1.170). Catalysed by 3-isopropylmalate/(R)-2-methylmalate dehydratase large subunit: PP2015_92.
Links 2-Oxo-5-methylthiopentanoic acid and Homomethionine. 2-Oxo-5-methylthiopentanoic acid + L-Amino acid <=> Homomethionine + 2-Oxo acid (R08622, EC 2.6.1.-). Catalysed by branched-chain amino acid aminotransferase: PP2015_3133.
2-(3'-Methylthio)propylmalic acid <=> 3-(3'-Methylthio)propylmalic acid (R08624, EC 4.2.1.170). Catalysed by 3-isopropylmalate/(R)-2-methylmalate dehydratase large subunit: PP2015_92.
Links 2-Oxo-6-methylthiohexanoic acid and Dihomomethionine. 2-Oxo-6-methylthiohexanoic acid + L-Amino acid <=> Dihomomethionine + 2-Oxo acid (R08626, EC 2.6.1.-). Catalysed by branched-chain amino acid aminotransferase: PP2015_3133.
2-(4'-Methylthio)butylmalic acid <=> 3-(4'-Methylthio)butylmalic acid (R08628, EC 4.2.1.170). Catalysed by 3-isopropylmalate/(R)-2-methylmalate dehydratase large subunit: PP2015_92.
2-(5'-Methylthio)pentylmalic acid <=> 3-(5'-Methylthio)pentylmalic acid (R08634, EC 4.2.1.170). Catalysed by 3-isopropylmalate/(R)-2-methylmalate dehydratase large subunit: PP2015_92.
2-(6'-Methylthio)hexylmalic acid <=> 3-(6'-Methylthio)hexylmalic acid (R08641, EC 4.2.1.170). Catalysed by 3-isopropylmalate/(R)-2-methylmalate dehydratase large subunit: PP2015_92.
2-(7'-Methylthio)heptylmalic acid <=> 3-(7'-Methylthio)heptylmalic acid (R08645, EC 4.2.1.170). Catalysed by 3-isopropylmalate/(R)-2-methylmalate dehydratase large subunit: PP2015_92.

Modules complete in this genome:
Valine/isoleucine biosynthesis, pyruvate => valine / 2-oxobutanoate => isoleucine (M00019)
Ornithine biosynthesis, glutamate => ornithine (M00028)
Citrate cycle, first carbon oxidation, oxaloacetate => 2-oxoglutarate (M00010)
Citrate cycle, second carbon oxidation, 2-oxoglutarate => oxaloacetate (M00011)
Leucine biosynthesis, 2-oxoisovalerate => 2-oxoisocaproate (M00432)
Pyruvate oxidation, pyruvate => acetyl-CoA (M00307)
